blankName (saracardoso/Metabolic_Models): Heme synthesis
Organism: Homo sapiens
4 reactions and 2 genes.

1. Protoporphyrinogen Oxidase, Mitochondrial, EC 1.3.3.4
   3 O2 + 2 protoporphyrinogen IX → 6 H2O + 2 protoporphyrin  (mitochondria)
   Genes: PPOX
   Evidence: PMID 8771201 Closed in the default model.

2. Ferrochelatase, Mitochondrial, EC 4.99.1.1
   Fe2+ + protoporphyrin → 2 H+ + heme  (mitochondria)
   Genes: FECH
   Evidence: PMID 7983009

3. Protoporphyrinogen Oxidase (Aerobic)
   1.5 O2 + protoporphyrinogen IX → 3 H2O + protoporphyrin  (cytosol)
   Evidence: PMID 21749716 Closed in the default model.

4. Ferrochelatase, Cytosol
   Fe2+ + protoporphyrin → 2 H+ + heme  (cytosol)
   Evidence: PMID 21749716

Genes: FECH, PPOX